One subsystem of ArabidopsisJuvenileLeafModel (emilpaulitz/PCM), a genome-scale metabolic model of Arabidopsis thaliana: 9 reactions and 8 genes.

- NAD+ + isocitrate ⇌ NADH + H+ + CO2 + alpha-ketoglutarate in the mitochondrion. Isocitrate dehydrogenase (NAD+) (EC 1.1.1.41), encoded by IDH-V [AT5G03290] or IDH-III [AT4G35650] or IDH1 [AT4G35260] or IDH-VI [AT3G09810] or IDH2 [AT2G17130].
- H+ + NADP+ + oxalosuccinate ⇌ CO2 + alpha-ketoglutarate + NADPH in the mitochondrion. oxalosuccinate carboxy-lyase (2-oxoglutarate-forming) (EC 1.1.1.42), encoded by cICDH [AT1G65930] or ICDH [AT1G54340] or AT5G14590.
- NADP+ + isocitrate ⇌ NADPH + H+ + oxalosuccinate in the peroxisome. Isocitrate:NADP+ oxidoreductase (EC 1.1.1.42), encoded by ICDH [AT1G54340] or cICDH [AT1G65930] or AT5G14590.
- NADP+ + H+ + oxalosuccinate ⇌ NADPH + CO2 + alpha-ketoglutarate in the peroxisome. oxalosuccinate carboxy-lyase (2-oxoglutarate-forming) (EC 1.1.1.42), encoded by cICDH [AT1G65930] or ICDH [AT1G54340] or AT5G14590.
- NADP+ + isocitrate ⇌ H+ + NADPH + oxalosuccinate in the plastid. Isocitrate:NADP+ oxidoreductase (EC 1.1.1.42), encoded by ICDH [AT1G54340] or cICDH [AT1G65930] or AT5G14590.
- H+ + NADP+ + oxalosuccinate ⇌ CO2 + alpha-ketoglutarate + NADPH in the plastid. oxalosuccinate carboxy-lyase (2-oxoglutarate-forming) (EC 1.1.1.42), encoded by cICDH [AT1G65930] or ICDH [AT1G54340] or AT5G14590.
- isocitrate + NADP+ ⇌ H+ + oxalosuccinate + NADPH in the mitochondrion. Isocitrate:NADP+ oxidoreductase (EC 1.1.1.42), encoded by ICDH [AT1G54340] or cICDH [AT1G65930] or AT5G14590.
- NADP+ + isocitrate ⇌ NADPH + H+ + oxalosuccinate in the cytoplasm. Isocitrate:NADP+ oxidoreductase (EC 1.1.1.42), encoded by ICDH [AT1G54340] or cICDH [AT1G65930] or AT5G14590.
- NADP+ + H+ + oxalosuccinate ⇌ alpha-ketoglutarate + CO2 + NADPH in the cytoplasm. oxalosuccinate carboxy-lyase (2-oxoglutarate-forming) (EC 1.1.1.42), encoded by cICDH [AT1G65930] or ICDH [AT1G54340] or AT5G14590.

Genes: IDH-V, IDH-III, IDH1, IDH-VI, IDH2, ICDH, cICDH, AT5G14590

Subsystem: Citrate cycle (TCA cycle)/Biosynthesis of terpenoids and steroids/Biosynthesis of alkaloids derived from shikimate pathway/Biosynthesis of alkaloids derived from ornithine, lysine and nicotinic acid/Biosynthesis of alkaloids derived from histidine and purine/Biosynthesis of alkaloids derived from terpenoid and polyketide